SRR9206203.asm1 (Gibbons-Lab/2021_microbiome_course_data): Folate Metabolism
Organism: an organism or community that the file does not name
19 reactions and 19 genes.
The model file names no subsystems; reactions are grouped by the subsystem or pathway that their identifiers have in BiGG, VMH, KEGG or MetaCyc, so a group may be only a fragment of its pathway.

reaction | equation | compartment | EC | gene rule | PMID
Alkaline phosphatase  Dihydroneopterin | 2-Amino-4-hydroxy-6-(erythro-1,2,3-trihydroxypropyl)dihydropteridine triphosphate + 3 H2O => Dihydroneopterin + 2 H+ + 3 Phosphate | cytosol | 3.1.3.1 | k141_516_44 | -
Folate reductase | Folate + NADPH + H+ => 7,8-Dihydrofolate + NADP+ | cytosol | 1.5.1.3 | k141_413_215 | -
Formimidoyltransferase cyclodeaminase reversible | 5-Formiminotetrahydrofolate + 2 H+ => 5,10-Methenyltetrahydrofolate + Ammonium | cytosol | 4.3.1.4 | k141_567_18 | -
Methenyltetrahydrofolate cyclohydrolase | H2O + 5,10-Methenyltetrahydrofolate <=> 10-Formyltetrahydrofolate + H+ | cytosol | 1.5.1.15, 3.5.4.9 | k141_170_71 or k141_567_16 or k141_94_49 | -
Formyltetrahydrofolate deformylase | 10-Formyltetrahydrofolate + H2O => Formate + H+ + 5,6,7,8-Tetrahydrofolate | cytosol | 3.5.1.10 | k141_201_130 | -
Formate-tetrahydrofolate ligase | ATP + Formate + 5,6,7,8-Tetrahydrofolate => 10-Formyltetrahydrofolate + ADP + Phosphate | cytosol | 6.3.4.3 | k141_170_71 or k141_94_49 | -
Glycine Cleavage System | Glycine + NAD+ + 5,6,7,8-Tetrahydrofolate => CO2 + 5,10-Methylenetetrahydrofolate + NADH + Ammonium | cytosol | 1.4.4.2, 1.8.1.4, 2.1.2.10 | k141_148_4 or (k141_148_4 and k141_16_129 and k141_441_27 and k141_513_6) | -
Methylenetetrahydrofolate dehydrogenase (NADP) | 5,10-Methylenetetrahydrofolate + NADP+ <=> 5,10-Methenyltetrahydrofolate + NADPH | cytosol | 1.5.1.5 | k141_170_71 or k141_94_49 | -
Methenyltetrahydrofolate cyclohydrolase | H2O + 5,10-Methenyltetrahydrofolate => 10-Formyltetrahydrofolate + H+ | cytosol | 1.5.1.15, 3.5.4.9 | k141_94_49 | -
Tetrahydrofolate aminomethyltransferase | H2O + 5,10-Methenyltetrahydrofolate => 5-Formyltetrahydrofolate + H+ | cytosol | 2.1.2.10 | k141_170_70 | -
Aminomethyltransferase | 5-Formyltetrahydrofolate + H+ => H2O + 5,10-Methenyltetrahydrofolate | cytosol | 2.1.2.10 | k141_513_6 | -
5 formethyltetrahydrofolate cyclo ligase | 5-Formyltetrahydrofolate + ATP => ADP + 5,10-Methenyltetrahydrofolate + Phosphate | cytosol | 6.3.3.2 | k141_576_79 | -
5-Formyltetrahydrofolate | 5-Formyltetrahydrofolate + L-Glutamate => N-Formyl-L-glutamate + 5,6,7,8-Tetrahydrofolate | cytosol | 2.1.2.5 | k141_567_18 | -
Methylenetetrahydrofolate dehydrogenase  NAD | 5,10-Methylenetetrahydrofolate + NAD+ => 5,10-Methenyltetrahydrofolate + NADH | cytosol | 1.5.1.15 | k141_157_67 or k141_94_49 | -
5,10-methylenetetrahydrofolate reductase (NADH) | 2 H+ + 5,10-Methylenetetrahydrofolate + NADH => 5-Methyltetrahydrofolate + NAD+ | cytosol | 1.5.1.20 | k141_406_4 | -
5 10 methylenetetrahydrofolatereductase  NADPH | 2 H+ + 5,10-Methylenetetrahydrofolate + NADPH => 5-Methyltetrahydrofolate + NADP+ | cytosol | 1.5.1.20 | k141_406_4 or k141_462_85 | -
Glycolaldehyde dehydrogenase | Glycolaldehyde + H2O + NAD+ => Glycolate + 2 H+ + NADH | cytosol | 1.2.1.21 | - | -
2-amino-4-hydroxy-6-hydroxymethyldihydropteridine diphosphokinase | 2 Amino 4 hydroxy 6 hydroxymethyl 7 8 dihydropteridine + ATP => 2 Amino 4 hydroxy 6 hydroxymethyl 7 8 dihydropteridine diphosphate + AMP + H+ | cytosol | - | k141_248_97 or k141_428_55 or k141_508_53 | -
Dihydropteroate synthase | 2 Amino 4 hydroxy 6 hydroxymethyl 7 8 dihydropteridine diphosphate + 4-Aminobenzoate => Dihydropteroate + Diphosphate | cytosol | 2.5.1.15 | k141_428_55 | -

Genes: k141_516_44, k141_428_55, k141_413_215, k141_513_6, k141_567_18, k141_576_79, k141_201_130, k141_170_71, k141_94_49, k141_148_4, k141_16_129, k141_441_27, k141_248_97, k141_508_53, k141_567_16, k141_157_67, k141_406_4, k141_462_85, k141_170_70